Path2Models BMID000000140569: genome-scale metabolic model of Synechococcus sp. (strain CC9605)
Generated automatically from KEGG and MetaCyc with the SuBliMinaL Toolbox for the Path2Models project (PMID 24180668). The file also holds 1710 placeholder transport steps without genes, one for each metabolite, which are not listed.

The model has 1677 reactions, 3357 metabolites and 1167 genes. Metabolites by compartment: intracellular 1662, extracellular 1662, biomass 33.
The model assigns no subsystems; reactions are grouped by the KEGG pathway of their KEGG reaction, so a group may be only a fragment of its pathway. Arrows are two-way because the pipeline did not curate directions.

Subsystems (reactions, genes):
- Reactions with no subsystem: 644, 346
- Pyrimidine metabolism: 77, 68
- Purine metabolism: 75, 126
- Porphyrin and chlorophyll metabolism: 68, 83
- Fatty acid biosynthesis: 45, 14
- Arginine and proline metabolism: 41, 59
- Glycolysis / Gluconeogenesis: 37, 42
- Cysteine and methionine metabolism: 37, 43
- Amino sugar and nucleotide sugar metabolism: 35, 45
- Pyruvate metabolism: 33, 35
- Glycine, serine and threonine metabolism: 30, 33
- Phenylalanine, tyrosine and tryptophan biosynthesis: 30, 37
- Methane metabolism: 26, 29
- Aminoacyl-tRNA biosynthesis: 26, 49
- Carotenoid biosynthesis: 26, 11
- Pentose phosphate pathway: 24, 29
- Alanine, aspartate and glutamate metabolism: 24, 40
- Valine, leucine and isoleucine biosynthesis: 24, 22
- Glyoxylate and dicarboxylate metabolism: 23, 34
- Citrate cycle (TCA cycle): 22, 21
- Starch and sucrose metabolism: 22, 25
- Ubiquinone and other terpenoid-quinone biosynthesis: 22, 23
- Carbon fixation pathways in prokaryotes: 21, 28
- Nitrogen metabolism: 21, 22
- Folate biosynthesis: 21, 19
- One carbon pool by folate: 20, 17
- Carbon fixation in photosynthetic organisms: 19, 29
- Terpenoid backbone biosynthesis: 19, 22
- Glutathione metabolism: 18, 24
- Biotin metabolism: 18, 16
- Pantothenate and CoA biosynthesis: 17, 24
- Glycerolipid metabolism: 16, 17
- Nicotinate and nicotinamide metabolism: 15, 21
- Peptidoglycan biosynthesis: 14, 20
- Histidine metabolism: 14, 22
- Phenylalanine metabolism: 14, 11
- Fructose and mannose metabolism: 13, 14
- Valine, leucine and isoleucine degradation: 13, 11
- Sulfur metabolism: 13, 18
- Lysine biosynthesis: 13, 20
- Selenocompound metabolism: 13, 12
- Tyrosine metabolism: 12, 8
- Glycerophospholipid metabolism: 12, 14
- Cyanoamino acid metabolism: 11, 16
- Tryptophan metabolism: 11, 8
- Riboflavin metabolism: 11, 14
- Lipopolysaccharide biosynthesis: 9, 16
- Thiamine metabolism: 9, 11
- Benzoate degradation: 9, 5
- Biosynthesis of unsaturated fatty acids: 8, 7
- Streptomycin biosynthesis: 8, 16
- Vitamin B6 metabolism: 8, 7
- Steroid degradation: 8, 1
- Galactose metabolism: 7, 9
- Butanoate metabolism: 7, 13
- Chlorocyclohexane and chlorobenzene degradation: 6, 2
- D-Glutamine and D-glutamate metabolism: 6, 13
- Aminobenzoate degradation: 6, 2
- Lipoic acid metabolism: 6, 4
- Inositol phosphate metabolism: 5, 6
- Taurine and hypotaurine metabolism: 5, 7
- Propanoate metabolism: 5, 8
- Polycyclic aromatic hydrocarbon degradation: 5, 2
- Phenylpropanoid biosynthesis: 5, 2
- Pentose and glucuronate interconversions: 4, 6
- Fatty acid degradation: 4, 4
- Atrazine degradation: 4, 7
- Glucosinolate biosynthesis: 4, 4
- C5-Branched dibasic acid metabolism: 4, 9
- beta-Alanine metabolism: 4, 3
- Bisphenol degradation: 4, 1
- Polyketide sugar unit biosynthesis: 4, 9
- Xylene degradation: 4, 2
- Ascorbate and aldarate metabolism: 3, 3
- Lysine degradation: 3, 3
- Isoquinoline alkaloid biosynthesis: 3, 6
- Arachidonic acid metabolism: 3, 3
- Chloroalkane and chloroalkene degradation: 3, 1
- Limonene and pinene degradation: 3, 2
- alpha-Linolenic acid metabolism: 3, 1
- Tropane, piperidine and pyridine alkaloid biosynthesis: 2, 3
- Fluorobenzoate degradation: 2, 1
- D-Alanine metabolism: 2, 4
- Toluene degradation: 2, 1
- Fatty acid elongation: 2, 1
- Styrene degradation: 2, 2
- Dioxin degradation: 2, 1
- Monoterpenoid biosynthesis: 2, 0
- Biosynthesis of siderophore group nonribosomal peptides: 1, 2
- Novobiocin biosynthesis: 1, 2
- Benzoxazinoid biosynthesis: 1, 3
- Butirosin and neomycin biosynthesis: 1, 2
- Biosynthesis of vancomycin group antibiotics: 1, 3
- Tetracycline biosynthesis: 1, 4
- Aflatoxin biosynthesis: 1, 4
- Zeatin biosynthesis: 1, 1
- N-Glycan biosynthesis: 1, 1
- Penicillin and cephalosporin biosynthesis: 1, 1
- Stilbenoid, diarylheptanoid and gingerol biosynthesis: 1, 1
- Biosynthesis of ansamycins: 1, 1
- Caprolactam degradation: 1, 0

Biomass reaction BIOMASS_REACTION: glycine + L-tyrosine zwitterion + L-aspartate(1-) + L-lysinium(1+) + L-threonine zwitterion + L-isoleucine zwitterion + L-leucine zwitterion + L-valine zwitterion + L-argininium(1+) + L-asparagine zwitterion + glutamate(1-) + L-glutamine zwitterion + L-proline + L-histidine zwitterion + L-alanine zwitterion + L-serine + L-cysteine zwitterion + L-methionine zwitterion + L-phenylalanine + L-tryptophan zwitterion + AMP + GMP(3-) + CMP + UMP(2-) + dAMP + dGMP(2-) + dCMP(2-) + dTMP + glycogen + ATP => ADP + phosphate + biomass